Phospholipid Biosynthesis CL(15:1(9Z)/15:0/15:1(9Z)/15:0) (PW755412)

Organism: Escherichia coli
Category: Metabolic

Description:
Phospholipids are membrane components in E. coli. The major phospholipids of E. coli are phosphatidylethanolamine, phosphatidylglycerol and cardiolipin. All phospholipids contain sn-glycerol-3-phosphate esterified with fatty acids at the sn-1 and sn-2 positions. The reaction starts from a glycerone phosphate (dihydroxyacetone phosphate) produced in glycolysis. The glycerone phosphate is transformed to a sn-glycerol 3-phosphate (glycerol 3 phosphate) by NADPH driven glycerol-3-phosphate dehydrogenase. Sn-glycerol 3-phosphate is transformed to a 1-acyl-sn-glycerol 3-phosphate(1-oleyl-2-lyso-phosphatidate , 1-palmitoylglycerol 3-phosphate , 1-stearoyl-sn-glycerol 3-phosphate). This can be achieve by a sn-glycerol-3-phosphate 1-0-acyltransferase that interacts either with a long-chain acyl-CoA or with an acyl-[acp]. The 1-acyl-sn-glycerol 3-phosphate is transformed into a 1,2-diacyl-sn-glycerol 3-phosphate through a 1-acylglycerol-3-phosphate O-acyltransferase. This compound is then converted into a CPD-diacylglycerol through a CTP (phosphatidate cytididyltransferase. CPD-diacylglycerol can be transformed either to a L-1-phosphatidylserine or a L-1-phosphatidylglycerol-phosphate through a phosphatidylserine synthase or a phosphatidylglycerophosphate synthase respectively. The L-1-phosphatidylserine transforms into L-1-phosphatidylethanolamine through a phosphatidylserine decarboxylase, o the other hand L-1-phosphatidylglycerol-phosphate gets transformed into a L-1-phosphatidyl-glycerol through a phosphatidylglycerophosphatase. These 2 products combines produce a cardiolipin and a ethanolamine. The L-1 phosphatidyl-glycerol can also interact with cardiolipin synthase resulting in a glycerol and a cardiolipin.

Reactions among these elements:
1. Dihydroxyacetone phosphate + Hydrogen Ion + NADPH => NADP + Glycerol 3-phosphate; catalysed by glycerol-3-phosphate dehydrogenase (aerobic) (gpsA)

Proteins:
Glycerol-3-phosphate dehydrogenase [NAD(P)+] (gpsA, P0A6S7); Glycerol-3-phosphate acyltransferase (plsB, P0A7A7); 1-acyl-sn-glycerol-3-phosphate acyltransferase (plsC, P26647); Phosphatidate cytidylyltransferase (cdsA, P0ABG1); CDP-diacylglycerol--serine O-phosphatidyltransferase (pssA, P23830); Phosphatidylserine decarboxylase proenzyme (psd, P0A8K1); CDP-diacylglycerol--glycerol-3-phosphate 3-phosphatidyltransferase (pgsA, P0ABF8); Phosphatidylglycerophosphatase B (pgpB, P0A924); Phosphatidylglycerophosphatase A (pgpA, P18200); Cardiolipin synthase C (clsC, P75919)

Metabolites:
Carbon dioxide; Coenzyme A; Cytidine monophosphate; Cytidine triphosphate; Dihydroxyacetone phosphate; Ethanolamine; Glycerol 3-phosphate; Hydrogen Ion; L-Serine; LysoPA(15:1(9Z)/0:0); NADP; NADPH; Pentadecanoyl-CoA; Phosphate; Pyrophosphate; Water

References:
PMID 26443744